One subsystem of AGORA2 Stenotrophomonas maltophilia R551 3, a genome-scale metabolic model of Stenotrophomonas maltophilia R551 3, version 2.01: 5 reactions and 12 genes.

1. Malonate decarboxylase, EC 4.1.1.89
   Malonate + H+ → Acetate + CO2  (cytosol)
   Genes: SMAL_RS05560 and SMAL_RS05555 and unknown genes and (SMAL_RS05540 or WP_004147911.1) and SMAL_RS05550 and SMAL_RS05545
   MetaNetX MNXR8903

2. oxamate transcarbamoylase, EC 2.1.3.5
   Oxalureate + phosphate → Carbamoyl phosphate + Oxamate  (cytosol)
   Genes: SMAL_RS13880
   MetaNetX MNXR4001

3. NADPH protein-disulfide oxidoreductase
   NADP+ + Protein dithiol ⇌ H+ + NADPH + Protein disulfide  (cytosol)
   Genes: SMAL_RS18430
   MetaNetX MNXR7442

4. triphosphoribosyl-dephospho-CoA synthase
   ATP + Dephospho-CoA + H+ ⇌ Adenine + 2-(5-triphosphoribosyl)-3-dephospho-CoA  (cytosol)
   Genes: SMAL_RS08020 or WP_012510719.1

5. Peptide-methionine thioredoxin-disulfide S-oxidoreductase
   H2O + Peptide-L-methionine + Oxidized thioredoxin ⇌ Peptide-L-methionine (R)-S-oxide + Reduced thioredoxin  (cytosol)
   Genes: SMAL_RS02410 or SMAL_RS02265
   MetaNetX MNXR85179

Genes: SMAL_RS05560, SMAL_RS05555, SMAL_RS05540, WP_004147911.1, SMAL_RS05550, SMAL_RS05545, SMAL_RS13880, SMAL_RS18430, SMAL_RS08020, WP_012510719.1, SMAL_RS02410, SMAL_RS02265

Subsystem: Others